One subsystem of Lactobacillus plantarum strain UBA4900 (Tjmoutinho/Lactobacillus), a genome-scale metabolic model of Lactiplantibacillus plantarum: 16 reactions and 19 genes.
The model file names no subsystems; reactions are grouped by the subsystem or pathway that their identifiers have in BiGG, VMH, KEGG or MetaCyc, so a group may be only a fragment of its pathway.

reaction | equation | compartment | EC | gene rule | PMID
ATP:shikimate 3-phosphotransferase | ATP + Shikimate <=> ADP + H+ + 3-phosphoshikimate | cytosol | 2.7.1.71 | 1590_._592_._peg_._879 | -
Phosphoenolpyruvate:3-phosphoshikimate 5-O-(1-carboxyvinyl)-transferase | Phosphoenolpyruvate + 3-phosphoshikimate => Phosphate + 5-O--1-Carboxyvinyl-3-phosphoshikimate | cytosol | 2.5.1.19 | - | -
5-O-(1-Carboxyvinyl)-3-phosphoshikimate phosphate-lyase (chorismate-forming) | 5-O--1-Carboxyvinyl-3-phosphoshikimate => Phosphate + Chorismate | cytosol | 4.2.3.5 | 1590_._592_._peg_._883 | -
Chorismate pyruvate-lyase (amino-accepting) | L-Glutamine + Chorismate => Pyruvate + L-Glutamate + H+ + Anthranilate | cytosol | 4.1.3.27 | 1590_._592_._peg_._2405 | -
N-(5-Phospho-D-ribosyl)anthranilate:pyrophosphate phosphoribosyl-transferase | Anthranilate + PRPP => PPi + H+ + N-5-phosphoribosyl-anthranilate | cytosol | 2.4.2.18 | 1590_._592_._peg_._2403 | -
N-(5-Phospho-beta-D-ribosyl)anthranilate ketol-isomerase | N-5-phosphoribosyl-anthranilate <=> 1-(2-carboxyphenylamino)-1-deoxyribulose 5-phosphate | cytosol | 5.3.1.24 | 1590_._592_._peg_._2401 | -
1-(2-Carboxyphenylamino)-1-deoxy-D-ribulose-5-phosphate carboxy-lyase(cyclizing) | H+ + 1-(2-carboxyphenylamino)-1-deoxyribulose 5-phosphate => H2O + CO2 + Indoleglycerol phosphate | cytosol | 4.1.1.48 | 1590_._592_._peg_._2402 | -
(1S,2R)-1-C-(indol-3-yl)glycerol 3-phosphate D-glyceraldehyde-3-phosphate-lyase | Indoleglycerol phosphate <=> Glyceraldehyde3-phosphate + indol | cytosol | 4.1.2.8, 4.2.1.20 | 1590_._592_._peg_._2399 and 1590_._592_._peg_._2400 | -
L-serine hydro-lyase (adding indole; L-tryptophan-forming) | L-Serine + indol => H2O + L-Tryptophan | cytosol | 4.2.1.122, 4.2.1.20 | 1590_._592_._peg_._2399 and 1590_._592_._peg_._2400 | -
chorismate pyruvate-lyase (amino-accepting; anthranilate-forming) | NH3 + Chorismate => H2O + Pyruvate + H+ + Anthranilate | cytosol | 4.1.3.27 | 1590_._592_._peg_._2405 | -
Prephenate:NAD+ oxidoreductase(decarboxylating) | NAD + Prephenate => NADH + CO2 + p-hydroxyphenylpyruvate | cytosol | 1.3.1.12 | 1590_._592_._peg_._880 | -
Prephenate:NADP+ oxidoreductase(decarboxylating) | NADP + Prephenate => NADPH + CO2 + p-hydroxyphenylpyruvate | cytosol | 1.3.1.13 | 1590_._592_._peg_._880 | -
Shikimate:NADP+ 3-oxidoreductase | NADP + Shikimate <=> NADPH + H+ + 3-Dehydroshikimate | cytosol | 1.1.1.25, 1.1.1.282 | 1590_._592_._peg_._1785 or 1590_._592_._peg_._2018 or 1590_._592_._peg_._2019 or 1590_._592_._peg_._2020 or 1590_._592_._peg_._2021 or 1590_._592_._peg_._2025 or 1590_._592_._peg_._2352 | -
Phosphoenolpyruvate:D-erythrose-4-phosphate C-(1-carboxyvinyl)transferase (phosphate hydrolysing, 2-carboxy-2-oxoethyl-forming) | H2O + Phosphoenolpyruvate + D-Erythrose4-phosphate => Phosphate + DAHP | cytosol | 2.5.1.54, 4.1.2.15 | 1590_._592_._peg_._2353 | -
2-Dehydro-3-deoxy-D-arabino-heptonate 7-phosphate phosphate-lyase (cyclyzing) | DAHP => Phosphate + 5-Dehydroquinate | cytosol | 4.2.3.4 | 1590_._592_._peg_._2354 | -
3-Dehydroquinate hydro-lyase | 5-Dehydroquinate => H2O + 3-Dehydroshikimate | cytosol | 4.2.1.10 | 1590_._592_._peg_._1787 | -

Subsystem: Phenylalanine, tyrosine and tryptophan biosynthesis